# Naphthalene degradation - Escherichia coli APEC O1 (APEC)
KEGG pathway ecv00626
Organism: Escherichia coli APEC O1 (APEC) (Prokaryotes > Bacteria > Enterobacteria > Escherichia)
Projected from a reference pathway through KEGG orthologs, so not all of it need apply to this organism.
Class: Metabolism > Xenobiotics biodegradation and metabolism

Reactions:
- 1-Hydroxymethylnaphthalene => 1-Naphthaldehyde. 1-Hydroxymethylnaphthalene + NAD+ <=> 1-Naphthaldehyde + NADH + H+ (R06917, EC 1.1.1.1). Catalysed by S-(hydroxymethyl)glutathione dehydrogenase / alcohol dehydrogenase: adhC (APECO1_1645); acetaldehyde dehydrogenase / alcohol dehydrogenase: adhE (APECO1_355); alcohol dehydrogenase, propanol-preferring: adhP (APECO1_614); alcohol dehydrogenase: yiaY (APECO1_2864).
- (2-Naphthyl)methanol => 2-Naphthaldehyde. (2-Naphthyl)methanol + NAD+ <=> 2-Naphthaldehyde + NADH + H+ (R06927, EC 1.1.1.1). Catalysed by S-(hydroxymethyl)glutathione dehydrogenase / alcohol dehydrogenase: adhC; acetaldehyde dehydrogenase / alcohol dehydrogenase: adhE; alcohol dehydrogenase, propanol-preferring: adhP; alcohol dehydrogenase: yiaY.
